Tryptophan metabolism in an organism or community that the file does not name
Subsystem of gapfilled_cpd00010_c0 (C-CoMP-STC/GEM-mit1002), a genome-scale metabolic model of an organism or community that the file does not name. It holds 5 reactions and 3 genes.
The model file names no subsystems; reactions are grouped by the subsystem or pathway that their identifiers have in BiGG, VMH, KEGG or MetaCyc, so a group may be only a fragment of its pathway.

reaction | equation | compartment | EC | gene rule | PMID
3-Hydroxy-L-kynurenine hydrolase | H2O + 3-Hydroxy-L-kynurenine → L-Alanine + H+ + 3-Hydroxyanthranilate | cytosol | 3.7.1.3 | 1609 | -
L-Kynurenine hydrolase | H2O + L-Kynurenine ⇌ L-Alanine + H+ + Anthranilate | cytosol | 3.7.1.3 | 1609 | -
Indole-3-acetamide amidohydrolase | H2O + Indole-3-acetamide → NH3 + Indoleacetate | cytosol | 3.5.1.4 | 3639 | -
L-tryptophan:oxygen 2,3-oxidoreductase (decyclizing) | O2 + L-Tryptophan → N-Formylkynurenine | cytosol | 1.13.11.11, 1.13.11.52 | 1122 | -
rxn02989 | 2-Amino-3-carboxymuconate semialdehyde → H2O + Quinolinate | cytosol | - | - | -